One subsystem of Stanieria-Cyanosphaera (paromita98/RECONSTRUCTION-OF-GENOME-SCALE-METABOLIC-MODEL), a genome-scale metabolic model of Stanieria cyanosphaera: 25 reactions and 2 genes.

1. (3R)-3-Hydroxybutanoyl-[acyl-carrier-protein] hydro-lyase, EC 4.2.1.59, 4.2.1.58, 4.2.1.60, 4.2.1.61
   (R)-3-Hydroxybutanoyl-[acyl-carrier protein] → H2O + But-2-enoyl-[acyl-carrier protein]  (cytosol)

2. 3-hydroxyacyl-[acyl-carrier-protein] dehydratase (n-C4:0), EC 4.2.1.59, 4.2.1.58, 4.2.1.60, 4.2.1.61
   (R)-3-Hydroxyacyl-[acyl-carrier protein] ⇌ H2O + But-2-enoyl-[acyl-carrier protein]  (cytosol)

3. (3R)-3-Hydroxybutanoyl-[acyl-carrier-protein] hydro-lyase, EC 2.3.1.86
   D-3-Hydroxyhexanoyl-[acp] ⇌ H2O + (2E)-Hexenoyl-[acp]  (cytosol)
   Genes: NC_019748_1_245773_247245

4. (3R)-3-Hydroxypalmitoyl-[acyl-carrier-protein] hydro-lyase, EC 2.3.1.86
   R-3-hydroxypalmitoyl-acyl-carrierprotein- ⇌ H2O + (2E)-Hexadecenoyl-[acp]  (cytosol)
   Genes: NC_019748_1_245773_247245

5. (3R)-3-Hydroxybutanoyl-[acyl-carrier-protein] hydro-lyase, EC 2.3.1.86
   (R)-3-Hydroxyoctanoyl-[acyl-carrier protein] → H2O + (2E)-Octenoyl-[acp]  (cytosol)
   Genes: NC_019748_1_245773_247245

6. (3R)-3-Hydroxypalmitoyl-[acyl-carrier-protein] hydro-lyase, EC 2.3.1.86
   HMA ⇌ H2O + (2E)-Tetradecenoyl-[acp]  (cytosol)
   Genes: NC_019748_1_245773_247245

7. (3R)-3-Hydroxypalmitoyl-[acyl-carrier-protein]:NADP+ oxidoreductase, EC 2.3.1.86
   NADP + R-3-hydroxypalmitoyl-acyl-carrierprotein- ⇌ H+ + NADPH + 3-oxohexadecanoyl-acp  (cytosol)
   Genes: NC_019748_1_245773_247245 or NC_019748_1_2458423_2459154

8. (3R)-3-Hydroxyhexanoyl-[acyl-carrier-protein]:NADP+ oxidoreductase, EC 2.3.1.86
   NADP + D-3-Hydroxyhexanoyl-[acp] ⇌ H+ + NADPH + 3-Oxohexanoyl-[acp]  (cytosol)
   Genes: NC_019748_1_245773_247245 or NC_019748_1_2458423_2459154

9. (3R)-3-Hydroxydecanoyl-[acyl-carrier-protein]:NADP+ oxidoreductase, EC 2.3.1.86
   H+ + NADPH + 3-oxodecanoyl-acp → NADP + (R)-3-Hydroxydecanoyl-[acyl-carrier protein]  (cytosol)
   Genes: NC_019748_1_245773_247245 or NC_019748_1_2458423_2459154

10. (3R)-3-Hydroxybutanoyl-[acyl-carrier-protein] hydro-lyase, EC 2.3.1.86
   (R)-3-Hydroxydecanoyl-[acyl-carrier protein] ⇌ H2O + (2E)-Decenoyl-[acp]  (cytosol)
   Genes: NC_019748_1_245773_247245

11. (3R)-3-Hydroxybutanoyl-[acyl-carrier protein]:NADP+ oxidoreductase, EC 2.3.1.86
   NADP + (R)-3-Hydroxybutanoyl-[acyl-carrier protein] ⇌ H+ + NADPH + Acetoacetyl-ACP  (cytosol)
   Genes: NC_019748_1_245773_247245 or NC_019748_1_2458423_2459154

12. (3R)-3-Hydroxydodecanoyl-[acyl-carrier-protein]:NADP+ oxidoreductase, EC 2.3.1.86
   NADP + D-3-Hydroxydodecanoyl-[acp] ⇌ H+ + NADPH + 3-oxododecanoyl-acp  (cytosol)
   Genes: NC_019748_1_245773_247245 or NC_019748_1_2458423_2459154

13. (3R)-3-Hydroxyoctanoyl-[acyl-carrier-protein]:NADP+ oxidoreductase, EC 2.3.1.86
   NADP + (R)-3-Hydroxyoctanoyl-[acyl-carrier protein] ⇌ H+ + NADPH + 3-oxooctanoyl-acp  (cytosol)
   Genes: NC_019748_1_245773_247245 or NC_019748_1_2458423_2459154

14. (3R)-3-Hydroxytetradecanoyl-[acyl-carrier-protein]:NADP+ oxidoreductase, EC 2.3.1.86
   NADP + HMA ⇌ H+ + NADPH + 3-oxotetradecanoyl-acp  (cytosol)
   Genes: NC_019748_1_245773_247245 or NC_019748_1_2458423_2459154

15. (3R)-3-Hydroxypalmitoyl-[acyl-carrier protein] hydro-lyase, EC 4.2.1.59, 4.2.1.58, 4.2.1.60, 4.2.1.61
   R-3-hydroxypalmitoyl-acyl-carrierprotein- ⇌ H2O + 2-Hexadecenoyl-[acyl-carrier protein]  (cytosol)

16. 3-oxoacyl-[acyl-carrier-protein] reductase (n-C12:1), EC 1.1.1.100
   H+ + NADPH + 3-oxo-cis-dodec-5-enoyl-[acyl-carrier protein] ⇌ NADP + (R)-3-hydroxy-cis-dodec-5-enoyl-[acyl-carrier protein]  (cytosol)
   Genes: NC_019748_1_2458423_2459154

17. 3-hydroxyacyl-[acyl-carrier-protein] dehydratase (n-C12:1), EC 4.2.1.59, 4.2.1.58, 4.2.1.60, 4.2.1.61
   (R)-3-hydroxy-cis-dodec-5-enoyl-[acyl-carrier protein] → H2O + trans-3-cis-5-dodecenoyl-[acyl-carrier protein]  (cytosol)

18. 3-oxoacyl-[acyl-carrier-protein] reductase (n-C14:1), EC 1.1.1.100
   H+ + NADPH + 3-oxo-cis-myristol-7-eoyl-[acyl-carrier protein] ⇌ NADP + (R)-3-hydroxy-cis-myristol-7-eoyl-[acyl-carrier protein]  (cytosol)
   Genes: NC_019748_1_2458423_2459154

19. 3-hydroxyacyl-[acyl-carrier-protein] dehydratase (n-C14:1), EC 4.2.1.59, 4.2.1.58, 4.2.1.60, 4.2.1.61
   (R)-3-hydroxy-cis-myristol-7-eoyl-[acyl-carrier protein] → H2O + trans-3-cis-7-myristoleoyl-[acyl-carrier protein]  (cytosol)

20. 3-oxoacyl-[acyl-carrier-protein] reductase (n-C16:1), EC 1.1.1.100
   H+ + NADPH + 3-oxo-cis-palm-9-eoyl-[acyl-carrier protein] ⇌ NADP + (R)-3-hydroxy-cis-palm-9-eoyl-[acyl-carrier protein]  (cytosol)
   Genes: NC_019748_1_2458423_2459154

21. 3-hydroxyacyl-[acyl-carrier-protein] dehydratase (n-C16:1), EC 4.2.1.59, 4.2.1.58, 4.2.1.60, 4.2.1.61
   (R)-3-hydroxy-cis-palm-9-eoyl-[acyl-carrier protein] → H2O + trans-3-cis-9-palmitoleoyl-[acyl-carrier protein]  (cytosol)

22. 3-oxoacyl-[acyl-carrier-protein] reductase (n-C18:0), EC 1.1.1.100
   H+ + NADPH + 3-Oxooctadecanoyl-[acyl-carrier protein] ⇌ NADP + R-3-Hydroxyoctadecanoyl-acyl-carrierprotein-  (cytosol)
   Genes: NC_019748_1_2458423_2459154

23. 3-hydroxyacyl-[acyl-carrier-protein] dehydratase (n-C18:0), EC 4.2.1.59, 4.2.1.58, 4.2.1.60, 4.2.1.61
   R-3-Hydroxyoctadecanoyl-acyl-carrierprotein- → H2O + trans-octadec-2-enoyl-[acyl-carrier protein]  (cytosol)

24. 3-oxoacyl-[acyl-carrier-protein] reductase (n-C18:1), EC 1.1.1.100
   H+ + NADPH + 3-oxo-cis-vacc-11-enoyl-[acyl-carrier protein] ⇌ NADP + (R)-3-hydroxy-cis-vacc-11-enoyl-[acyl-carrier protein]  (cytosol)
   Genes: NC_019748_1_2458423_2459154

25. 3-hydroxyacyl-[acyl-carrier-protein] dehydratase (n-C18:1), EC 4.2.1.59, 4.2.1.58, 4.2.1.60, 4.2.1.61
   (R)-3-hydroxy-cis-vacc-11-enoyl-[acyl-carrier protein] → H2O + trans-3-cis-11-vacceoyl-[acyl-carrier protein]  (cytosol)

Subsystem: PWY-8427